# Cardiolipin Biosynthesis CL(22:6(4Z,7Z,10Z,13Z,16Z,19Z)/18:1(9Z)/16:1(9Z)/22:5(4Z,7Z,10Z,13Z,16Z)) (SMP0701357)

Organism: Rattus norvegicus
Category: Metabolite Pathway / Metabolic

## Description
Cardiolipin (CL) is an important component of the inner mitochondrial membrane where it constitutes about 20% of the total lipid composition. It is essential for the optimal function of numerous enzymes that are involved in mitochondrial energy metabolism (Wikipedia). Cardiolipin biosynthesis occurs mainly in the mitochondria, but there also exists an alternative synthesis route for CDP-diacylglycerol that takes place in the endoplasmic reticulum. This second route may supplement this pathway. All membrane-localized enzymes are coloured dark green in the image. First, dihydroxyacetone phosphate (or glycerone phosphate) from glycolysis is used by the cytosolic enzyme glycerol-3-phosphate dehydrogenase [NAD(+)] to synthesize sn-glycerol 3-phosphate. Second, the mitochondrial outer membrane enzyme glycerol-3-phosphate acyltransferase esterifies an acyl-group to the sn-1 position of sn-glycerol 3-phosphate to form 1-acyl-sn-glycerol 3-phosphate (lysophosphatidic acid or LPA). Third, the enzyme 1-acyl-sn-glycerol-3-phosphate acyltransferase converts LPA into phosphatidic acid (PA or 1,2-diacyl-sn-glycerol 3-phosphate) by esterifying an acyl-group to the sn-2 position of the glycerol backbone. PA is then transferred to the inner mitochondrial membrane to continue cardiolipin synthesis. Fourth, magnesium-dependent phosphatidate cytidylyltransferase catalyzes the conversion of PA into CDP-diacylglycerol. Fifth, CDP-diacylglycerol--glycerol-3-phosphate 3-phosphatidyltransferase synthesizes phosphatidylglycerophosphate (PGP). Sixth, phosphatidylglycerophosphatase and protein-tyrosine phosphatase dephosphorylates PGP to form phosphatidylglycerol (PG). Last, cardiolipin synthase catalyzes the synthesis of cardiolipin by transferring a phosphatidyl group from a second CDP-diacylglycerol to PG. It requires a divalent metal cation cofactor.

## References
PMID 15057822, PMID 22673903, PMID 15489334, PMID 15632090